One subsystem of . (ModelSEED/MicrobiomeNotebooks), a genome-scale metabolic model of Subdoligranulum variabile DSM 15176: 6 reactions.
The model file names no subsystems; reactions are grouped by the subsystem or pathway that their identifiers have in BiGG, VMH, KEGG or MetaCyc, so a group may be only a fragment of its pathway.

reaction | equation | compartment | EC | gene rule | PMID
rxn43971_c0 | 2 Glyceraldehyde3-phosphate → (4-formyl-2-furyl)methyl phosphate + 2 H2O + Phosphate | cytosol | 4.2.3.153 | - | -
rxn47122_c0 | L-Alanine + (4-formyl-2-furyl)methyl phosphate → 2-methylamine-furan phosphate + Pyruvate | cytosol | 2.6.1.108 | - | -
rxn48557_c0 | ATP + H+ + 2-methylamine-furan phosphate → 5-(aminomethyl)-3-furanmethanol diphosphate + ADP | cytosol | 2.7.4.31 | - | -
rxn41725_c0 | (2S)-2-azaniumyl-5-{[2-(4-hydroxyphenyl)ethyl]amino}-5-oxopentanoate + 5-(aminomethyl)-3-furanmethanol diphosphate → PPi + H+ + (2S)-2-azaniumyl-5-{[2-(4-{[5-(azaniumylmethyl)furan-3-yl]methoxy}phenyl)ethyl]amino}-5-oxopentanoate | cytosol | 2.5.1.131 | - | -
rxn42902_c0 | (2S)-2-azaniumyl-5-{[2-(4-{[5-(azaniumylmethyl)furan-3-yl]methoxy}phenyl)ethyl]amino}-5-oxopentanoate + 2 L-Glutamate → 2 H2O + methanofuran b | cytosol | - | - | -
rxn47516_c0 | ATP + L-Glutamate + Tyramine → (2S)-2-azaniumyl-5-{[2-(4-hydroxyphenyl)ethyl]amino}-5-oxopentanoate + ADP + Phosphate + H+ | cytosol | 6.3.4.24 | - | -

Subsystem: methanofuran biosynthesis